A KEGG organism pathway
Organism: Fusarium poae (Eukaryotes > Fungi > Ascomycetes > Sordariomycetes) (part 11 of 11)
Genes are placed on KEGG's reference pathway by orthology. The organism may not use every step.

Further reactions
* Protein lysine <=> Protein N6-methyl-L-lysine. Protein lysine + S-Adenosyl-L-methionine <=> Protein N6-methyl-L-lysine + S-Adenosyl-L-homocysteine (R03875, EC 2.1.1.354, 2.1.1.355, 2.1.1.359, 2.1.1.360). Catalysed by [histone H3]-lysine4 N-trimethyltransferase ASH1L: FPOAC1_005073; [histone H3]-lysine9 N-trimethyltransferase SUV39H: DIM5 (FPOAC1_002919); [histone H3]-lysine4 N-trimethyltransferase SETD1: SET1 (FPOAC1_011239); [histone H3]-lysine79 N-trimethyltransferase: DOT1 (FPOAC1_002690); [histone H3]-lysine36 N-trimethyltransferase: SET2 (FPOAC1_008105).
* Protein N6-methyl-L-lysine <=> Protein N6,N6-dimethyl-L-lysine. S-Adenosyl-L-methionine + Protein N6-methyl-L-lysine <=> S-Adenosyl-L-homocysteine + Protein N6,N6-dimethyl-L-lysine (R04866, EC 2.1.1.354, 2.1.1.355, 2.1.1.359, 2.1.1.360, 2.1.1.362). Catalysed by [histone H3]-lysine4 N-trimethyltransferase ASH1L: FPOAC1_005073; [histone H3]-lysine9 N-trimethyltransferase SUV39H: DIM5; [histone H3]-lysine4 N-trimethyltransferase SETD1: SET1; [histone H3]-lysine79 N-trimethyltransferase: DOT1; [histone H4]-N-methyl-L-lysine20 N-methyltransferase: SET9 (FPOAC1_010233); [histone H3]-lysine36 N-trimethyltransferase: SET2.
* Protein N6,N6-dimethyl-L-lysine <=> Protein N6,N6,N6-trimethyl-L-lysine. S-Adenosyl-L-methionine + Protein N6,N6-dimethyl-L-lysine <=> S-Adenosyl-L-homocysteine + Protein N6,N6,N6-trimethyl-L-lysine (R04867, EC 2.1.1.354, 2.1.1.355, 2.1.1.359, 2.1.1.360). Catalysed by [histone H3]-lysine4 N-trimethyltransferase ASH1L: FPOAC1_005073; [histone H3]-lysine9 N-trimethyltransferase SUV39H: DIM5; [histone H3]-lysine4 N-trimethyltransferase SETD1: SET1; [histone H3]-lysine79 N-trimethyltransferase: DOT1; [histone H3]-lysine36 N-trimethyltransferase: SET2.
* Glutaminyl-tRNA <=> L-Glutamyl-tRNA(Gln). Glutaminyl-tRNA + L-Glutamate + Orthophosphate + ADP <=> L-Glutamyl-tRNA(Gln) + L-Glutamine + ATP + H2O (R03905, EC 6.3.5.7). Catalysed by aspartyl-tRNA(Asn)/glutamyl-tRNA(Gln) amidotransferase subunit A: FPOAC1_009409; aspartyl-tRNA(Asn)/glutamyl-tRNA(Gln) amidotransferase subunit B: FPOAC1_009050.
* 3'-CMP <=> Cytidine. 3'-CMP + H2O <=> Cytidine + Orthophosphate (R02370, EC 3.1.3.6). Catalysed by 5'/3'-nucleotidase: FPOAC1_011406.
* 3-Hydroxyisovaleryl-CoA <=> 3-Methylcrotonyl-CoA. 3-Hydroxyisovaleryl-CoA <=> 3-Methylcrotonyl-CoA + H2O (R04137, EC 4.2.1.17). Catalysed by enoyl-CoA hydratase: FPOAC1_005605, FPOAC1_007475, FPOAC1_011067.
* Globoside <=> alpha-D-Galactosyl-(1->4)-beta-D-galactosyl-(1->4)-beta-D-glucosyl-(1<->1)-ceramide. alpha-D-Galactosyl-(1->4)-beta-D-galactosyl-(1->4)-beta-D-glucosyl-(1<->1)-ceramide + N-Acetyl-D-galactosamine <=> Globoside + H2O (R04184, EC 3.2.1.52). Catalysed by hexosaminidase: FPOAC1_001380, FPOAC1_003832, FPOAC1_009699.
* alpha-D-Galactosyl-(1->4)-beta-D-galactosyl-(1->4)-beta-D-glucosyl-(1<->1)-ceramide <=> Lactosylceramide. alpha-D-Galactosyl-(1->4)-beta-D-galactosyl-(1->4)-beta-D-glucosyl-(1<->1)-ceramide + H2O <=> D-Galactose + Lactosylceramide (R03618, EC 3.2.1.22). Catalysed by alpha-galactosidase: AGL2_1, AGL2_2, FPOAC1_002202, FPOAC1_009905.
* (2S,3S)-3-Hydroxy-2-methylbutanoyl-CoA <=> 2-Methylacetoacetyl-CoA. (2S,3S)-3-Hydroxy-2-methylbutanoyl-CoA + NAD+ <=> 2-Methylacetoacetyl-CoA + NADH + H+ (R04203, EC 1.1.1.35). Catalysed by 3-hydroxyacyl-CoA dehydrogenase: FPOAC1_002117, FPOAC1_005933.
* (2S,3S)-3-Hydroxy-2-methylbutanoyl-CoA <=> 2-Methylbut-2-enoyl-CoA. (2S,3S)-3-Hydroxy-2-methylbutanoyl-CoA <=> 2-Methylbut-2-enoyl-CoA + H2O (R04204, EC 4.2.1.17). Catalysed by enoyl-CoA hydratase: FPOAC1_005605, FPOAC1_007475, FPOAC1_011067.
* 2-Methylbut-2-enoyl-CoA <=> (S)-2-Methylbutanoyl-CoA. (S)-2-Methylbutanoyl-CoA + Acceptor <=> 2-Methylbut-2-enoyl-CoA + Reduced acceptor (R03172, EC 1.3.8.5, 1.3.8.7). Catalysed by acyl-CoA dehydrogenase: FPOAC1_008559, FPOAC1_009695, FPOAC1_013112; short-chain 2-methylacyl-CoA dehydrogenase: FPOAC1_011988.
* 2-Aminoethylphosphonate <=> CMP-2-aminoethylphosphonate. CTP + 2-Aminoethylphosphonate <=> Diphosphate + CMP-2-aminoethylphosphonate (R04247, EC 2.7.7.14). Catalysed by ethanolamine-phosphate cytidylyltransferase: FPOAC1_007042.
* CMP-2-aminoethylphosphonate <=> Diacylglyceryl-2-aminoethylphosphonate. CMP-2-aminoethylphosphonate + 1,2-Diacyl-sn-glycerol <=> CMP + Diacylglyceryl-2-aminoethylphosphonate (R04920, EC 2.7.8.1). Catalysed by ethanolaminephosphotransferase: FPOAC1_004833, FPOAC1_012273.
* trans-3-Hydroxy-L-proline <=> 1-Pyrroline-2-carboxylate. trans-3-Hydroxy-L-proline <=> 1-Pyrroline-2-carboxylate + H2O (R04374, EC 4.2.1.77). Catalysed by trans-L-3-hydroxyproline dehydratase: FPOAC1_011675.
* O-1-Alk-1-enyl-2-acyl-sn-glycero-3-phosphoethanolamine <=> 1-Alkenyl-2-acylglycerol. O-1-Alk-1-enyl-2-acyl-sn-glycero-3-phosphoethanolamine + H2O <=> 1-Alkenyl-2-acylglycerol + Ethanolamine phosphate (R07381, EC 3.1.4.3). Catalysed by phospholipase C: FPOAC1_003786.
* O-1-Alk-1-enyl-2-acyl-sn-glycero-3-phosphoethanolamine <=> 1-Alkenyl-2-acylglycerol. O-1-Alk-1-enyl-2-acyl-sn-glycero-3-phosphoethanolamine + CMP <=> 1-Alkenyl-2-acylglycerol + CDP-ethanolamine (R07384, EC 2.7.8.1). Catalysed by ethanolaminephosphotransferase: FPOAC1_004833, FPOAC1_012273.
* O-1-Alk-1-enyl-2-acyl-sn-glycero-3-phosphoethanolamine <=> 2-Acyl-1-(1-alkenyl)-sn-glycero-3-phosphate. O-1-Alk-1-enyl-2-acyl-sn-glycero-3-phosphoethanolamine + H2O <=> 2-Acyl-1-(1-alkenyl)-sn-glycero-3-phosphate + Ethanolamine (R07385, EC 3.1.4.4). Catalysed by phospholipase D1/2: FPOAC1_002100, FPOAC1_002995, FPOAC1_009159.
* N-Acetyl-D-galactosaminyl-(N-acetylneuraminyl)-D-galactosyl-D-glucosylceramide <=> GM3. N-Acetyl-D-galactosaminyl-(N-acetylneuraminyl)-D-galactosyl-D-glucosylceramide + H2O <=> GM3 + N-Acetyl-D-galactosamine (R04586, EC 3.2.1.52). Catalysed by hexosaminidase: FPOAC1_001380, FPOAC1_003832, FPOAC1_009699.
* 5-Hydroxyindoleacetaldehyde <=> 5-Hydroxyindoleacetate. 5-Hydroxyindoleacetaldehyde + NAD+ + H2O <=> 5-Hydroxyindoleacetate + H+ + NADH (R04903, EC 1.2.1.3). Catalysed by aldehyde dehydrogenase (NAD+): FPOAC1_000123, CLAH10, FPOAC1_002299, FPOAC1_002403, FPOAC1_002429, FPOAC1_002507, FPOAC1_006646, FPOAC1_008789, FPOAC1_009740.
* 5-Hydroxykynurenamine <=> 4,6-Dihydroxyquinoline. 5-Hydroxykynurenamine + H2O + Oxygen <=> 4,6-Dihydroxyquinoline + Ammonia + Hydrogen peroxide + H2O (R04908, EC 1.4.3.4). Catalysed by monoamine oxidase: FPOAC1_000829, FPOAC1_008414, FPOAC1_013473, FPOAC1_013491.
* 5-Hydroxykynurenamine <=> 5-Hydroxykynurenine. 5-Hydroxykynurenamine + CO2 <=> 5-Hydroxykynurenine (R04909, EC 4.1.1.28). Catalysed by aromatic-L-amino-acid/L-tryptophan decarboxylase: FPOAC1_008390.
* Se-Methyl-L-selenocysteine <=> Methaneselenol. Se-Methyl-L-selenocysteine + H2O <=> Pyruvate + Ammonia + Methaneselenol (R09366, EC 4.4.1.1). Catalysed by cystathionine gamma-lyase: CYS3.
* L-Selenocysteine <=> L-Selenocystathionine. O-Phosphorylhomoserine + L-Selenocysteine <=> L-Selenocystathionine + Orthophosphate (R04944, EC 2.5.1.48). Catalysed by cystathionine gamma-synthase: FPOAC1_000522, FPOAC1_005063, MET7.
* L-Selenocystathionine <=> Selenohomocysteine. L-Selenocystathionine + H2O <=> Selenohomocysteine + Ammonia + Pyruvate (R04941, EC 4.4.1.13). Catalysed by cysteine-S-conjugate beta-lyase: MET2.
* Selenohomocysteine <=> L-Selenomethionine. Selenohomocysteine + 5-Methyltetrahydropteroyltri-L-glutamate <=> L-Selenomethionine + Tetrahydropteroyltri-L-glutamate (R09365, EC 2.1.1.14). Catalysed by 5-methyltetrahydropteroyltriglutamate--homocysteine methyltransferase: MET26.
* L-Selenomethionine <=> Methaneselenol. L-Selenomethionine + H2O <=> Methaneselenol + Ammonia + 2-Oxobutanoate (R04770, EC 4.4.1.1). Catalysed by cystathionine gamma-lyase: CYS3.
* L-Selenomethionine <=> Selenomethionyl-tRNA(Met). ATP + L-Selenomethionine + tRNA(Met) <=> AMP + Diphosphate + Selenomethionyl-tRNA(Met) (R04773, EC 6.1.1.10). Catalysed by methionyl-tRNA synthetase: FPOAC1_004737, FPOAC1_008876.
* L-Selenocysteine <=> L-Selenocystathionine. O-Succinyl-L-homoserine + L-Selenocysteine <=> L-Selenocystathionine + Succinate (R04946, EC 2.5.1.48). Catalysed by cystathionine gamma-synthase: FPOAC1_000522, FPOAC1_005063, MET7.
* D-Urobilinogen <=> Bilirubin beta-diglucuronide. Bilirubin beta-diglucuronide + 2 H2O + 3 Reduced acceptor <=> D-Urobilinogen + 2 D-Glucuronate + 3 Acceptor (R04979, EC 3.2.1.31). Catalysed by beta-glucuronidase: FPOAC1_011381.
* GA2 <=> Lactosylceramide. GA2 + H2O <=> Lactosylceramide + N-Acetyl-D-galactosamine (R03492, EC 3.2.1.52). Catalysed by hexosaminidase: FPOAC1_001380, FPOAC1_003832, FPOAC1_009699.
* Guanosine 3'-phosphate <=> Guanosine. Guanosine 3'-phosphate + H2O <=> Guanosine + Orthophosphate (R02148, EC 3.1.3.6). Catalysed by 5'/3'-nucleotidase: FPOAC1_011406.
* trans-3-Chloroacrylic acid <=> trans-3-Chloroallyl aldehyde. trans-3-Chloroallyl aldehyde + H2O <=> trans-3-Chloroacrylic acid + 2 H+ (R05237, EC 1.2.1.3). Catalysed by aldehyde dehydrogenase (NAD+): FPOAC1_000123, CLAH10, FPOAC1_002299, FPOAC1_002403, FPOAC1_002429, FPOAC1_002507, FPOAC1_006646, FPOAC1_008789, FPOAC1_009740.
* trans-3-Chloroallyl aldehyde <=> trans-3-Chloro-2-propene-1-ol. trans-3-Chloro-2-propene-1-ol + NAD+ <=> trans-3-Chloroallyl aldehyde + NADH + H+ (R05233, EC 1.1.1.1). Catalysed by S-(hydroxymethyl)glutathione dehydrogenase / alcohol dehydrogenase: FDH1; alcohol dehydrogenase, propanol-preferring: ADH1_1, FPOAC1_002422, FPOAC1_004118, FPOAC1_007452, ADH1_2, FPOAC1_012914, FPOAC1_013896.
* cis-3-Chloroacrylic acid <=> cis-3-Chloroallyl aldehyde. cis-3-Chloroallyl aldehyde + H2O <=> cis-3-Chloroacrylic acid + 2 H+ (R05238, EC 1.2.1.3). Catalysed by aldehyde dehydrogenase (NAD+): FPOAC1_000123, CLAH10, FPOAC1_002299, FPOAC1_002403, FPOAC1_002429, FPOAC1_002507, FPOAC1_006646, FPOAC1_008789, FPOAC1_009740.
* cis-3-Chloroallyl aldehyde <=> cis-3-Chloro-2-propene-1-ol. cis-3-Chloro-2-propene-1-ol + NAD+ <=> cis-3-Chloroallyl aldehyde + NADH + H+ (R05234, EC 1.1.1.1). Catalysed by S-(hydroxymethyl)glutathione dehydrogenase / alcohol dehydrogenase: FDH1; alcohol dehydrogenase, propanol-preferring: ADH1_1, FPOAC1_002422, FPOAC1_004118, FPOAC1_007452, ADH1_2, FPOAC1_012914, FPOAC1_013896.
* Chloroacetic acid <=> Chloroacetaldehyde. Chloroacetaldehyde + NAD+ + H2O <=> Chloroacetic acid + NADH + H+ (R05286, EC 1.2.1.3). Catalysed by aldehyde dehydrogenase (NAD+): FPOAC1_000123, CLAH10, FPOAC1_002299, FPOAC1_002403, FPOAC1_002429, FPOAC1_002507, FPOAC1_006646, FPOAC1_008789, FPOAC1_009740.
* 1-Phosphatidyl-1D-myo-inositol 3,5-bisphosphate <=> 1-Phosphatidyl-1D-myo-inositol 3-phosphate. ATP + 1-Phosphatidyl-1D-myo-inositol 3-phosphate <=> ADP + 1-Phosphatidyl-1D-myo-inositol 3,5-bisphosphate (R05802, EC 2.7.1.150). Catalysed by 1-phosphatidylinositol-3-phosphate 5-kinase: FPOAC1_000301.
* L-Allothreonine <=> Glycine. L-Allothreonine <=> Glycine + Acetaldehyde (R06171, EC 4.1.2.48). Catalysed by threonine aldolase: FPOAC1_006373, FPOAC1_008051, FPOAC1_008346.
* D-Sorbitol <=> L-Sorbose. D-Sorbitol + NADP+ <=> L-Sorbose + NADPH + H+ (R07346, EC 1.1.1.289). Catalysed by sorbose reductase: FPOAC1_003109, FPOAC1_006705, LXR1 (FPOAC1_007665), LXR3 (FPOAC1_009079).
* 1-(1-Alkenyl)-sn-glycero-3-phosphoethanolamine <=> O-1-Alk-1-enyl-2-acyl-sn-glycero-3-phosphoethanolamine. O-1-Alk-1-enyl-2-acyl-sn-glycero-3-phosphoethanolamine + H2O <=> 1-(1-Alkenyl)-sn-glycero-3-phosphoethanolamine + Carboxylate (R07379, EC 3.1.1.4). Catalysed by TAG lipase / steryl ester hydrolase / phospholipase A2 / LPA acyltransferase: FPOAC1_011349; cytosolic phospholipase A2: FPOAC1_002095, FPOAC1_005525.
* (R)-Lipoate <=> Lipoyl-AMP. ATP + (R)-Lipoate <=> Diphosphate + Lipoyl-AMP (R07770, EC 6.3.1.20). Catalysed by lipoate---protein ligase: FPOAC1_001766.
* Phosphatidylinositol-3,4,5-trisphosphate <=> 1-Phosphatidyl-1D-myo-inositol 3,4-bisphosphate. Phosphatidylinositol-3,4,5-trisphosphate + H2O <=> 1-Phosphatidyl-1D-myo-inositol 3,4-bisphosphate + Orthophosphate (R09827, EC 3.1.3.36). Catalysed by inositol polyphosphate 5-phosphatase INPP5B/F: FPOAC1_002235; synaptojanin: FPOAC1_001335.
* 1D-chiro-Inositol <=> 1-Keto-D-chiro-inositol. 1D-chiro-Inositol + NAD+ <=> 1-Keto-D-chiro-inositol + NADH + H+ (R09951, EC 1.1.1.369). Catalysed by myo-inositol 2-dehydrogenase / D-chiro-inositol 1-dehydrogenase: FPOAC1_004515.
* Linamarin <=> Acetone cyanohydrin. Linamarin + H2O <=> Acetone cyanohydrin + beta-D-Glucose (R10040, EC 3.2.1.21). Catalysed by beta-glucosidase: FPOAC1_011051; beta-glucosidase: FPOAC1_000192, FPOAC1_000805, FPOAC1_002759, FPOAC1_004730, FPOAC1_005766, FPOAC1_005790, FPOAC1_005961, CEL3B, FPOAC1_007230, FPOAC1_007784, FPOAC1_007834, FPOAC1_010313, FPOAC1_012555, FPOAC1_013555.
* L-Rhamnose <=> L-Rhamnono-1,4-lactone. L-Rhamnose + NADP+ <=> L-Rhamnono-1,4-lactone + NADPH + H+ (R10788, EC 1.1.1.377, 1.1.1.378). Catalysed by L-rhamnose 1-dehydrogenase: FPOAC1_002961.
* Very-long-chain (3R)-3-hydroxyacyl-CoA <=> Very-long-chain 3-oxoacyl-CoA. Very-long-chain (3R)-3-hydroxyacyl-CoA + NADP+ <=> Very-long-chain 3-oxoacyl-CoA + NADPH + H+ (R10826, EC 1.1.1.330). Catalysed by 17beta-estradiol 17-dehydrogenase / very-long-chain 3-oxoacyl-CoA reductase: FPOAC1_007982.
* Very-long-chain (3R)-3-hydroxyacyl-CoA <=> Very-long-chain trans-2,3-dehydroacyl-CoA. Very-long-chain (3R)-3-hydroxyacyl-CoA <=> Very-long-chain trans-2,3-dehydroacyl-CoA + H2O (R10827, EC 4.2.1.134). Catalysed by very-long-chain (3R)-3-hydroxyacyl-CoA dehydratase: FPOAC1_007754, FPOAC1_011085.
* L-Allothreonine <=> L-2-Amino-3-oxobutanoic acid. L-Allothreonine + NADP+ <=> L-2-Amino-3-oxobutanoic acid + NADPH + H+ (R10851, EC 1.1.1.381). Catalysed by 3-hydroxy acid dehydrogenase / malonic semialdehyde reductase: FPOAC1_006043, FPOAC1_006717.
* 1-Phosphatidyl-1D-myo-inositol 3,5-bisphosphate <=> 1-Phosphatidyl-1D-myo-inositol 5-phosphate. 1-Phosphatidyl-1D-myo-inositol 3,5-bisphosphate + H2O <=> 1-Phosphatidyl-1D-myo-inositol 5-phosphate + Orthophosphate (R10928, EC 3.1.3.95). Catalysed by myotubularin-related protein 6/7/8: FPOAC1_008234.
* (S)-2-Aminobutanoate <=> 2-Oxobutanoate. (S)-2-Aminobutanoate + 2-Oxoglutarate <=> 2-Oxobutanoate + L-Glutamate (R10991, EC 2.6.1.42). Catalysed by branched-chain amino acid aminotransferase: FPOAC1_007041, FPOAC1_008644, FPOAC1_011493, BAT1, FpAPS4.
* (S)-2-Aminobutanoate <=> gamma-L-Glutamyl-L-2-aminobutyrate. ATP + L-Glutamate + (S)-2-Aminobutanoate <=> ADP + Orthophosphate + gamma-L-Glutamyl-L-2-aminobutyrate (R10993, EC 6.3.2.2). Catalysed by glutamate---cysteine ligase catalytic subunit: GCS1_1; glutamate---cysteine ligase regulatory subunit: FPOAC1_003121.
* gamma-L-Glutamyl-L-2-aminobutyrate <=> Ophthalmate. ATP + gamma-L-Glutamyl-L-2-aminobutyrate + Glycine <=> ADP + Orthophosphate + Ophthalmate (R10994, EC 6.3.2.3). Catalysed by glutathione synthase: FPOAC1_011044.
* L-Rhamnose <=> L-Rhamnono-1,4-lactone. L-Rhamnose + NAD+ <=> L-Rhamnono-1,4-lactone + NADH + H+ (R10995, EC 1.1.1.378). Catalysed by L-rhamnose 1-dehydrogenase: FPOAC1_002961.
* (R)-Lipoate <=> Enzyme N6-(lipoyl)lysine. ATP + (R)-Lipoate + [Lipoyl-carrier protein]-L-lysine <=> Protein N6-(lipoyl)lysine + AMP + Diphosphate (R11143, EC 6.3.1.20). Catalysed by lipoate---protein ligase: FPOAC1_001766.
* Isomaltose <=> D-Glucose. Isomaltose + H2O <=> alpha-D-Glucose + D-Glucose (R01718, EC 3.2.1.10). Catalysed by oligo-1,6-glucosidase: FPOAC1_003851, FPOAC1_006311, FPOAC1_012620.
* 1-Phosphatidyl-1D-myo-inositol 3,5-bisphosphate <=> 1-Phosphatidyl-1D-myo-inositol 3-phosphate. 1-Phosphatidyl-1D-myo-inositol 3,5-bisphosphate + H2O <=> 1-Phosphatidyl-1D-myo-inositol 3-phosphate + Orthophosphate (R12124, EC 3.1.3.-). Catalysed by phosphatidylinositol 3,5-bisphosphate 5-phosphatase: FPOAC1_006739.
* Polyprenol <=> Dolichol. Dolichol + NADP+ <=> Polyprenol + NADPH + H+ (R12299, EC 1.3.1.94). Catalysed by 3-oxo-5-alpha-steroid 4-dehydrogenase 3 / polyprenol reductase: FPOAC1_011014.
* Dolichal <=> ditrans,polycis-Polyprenal. Dolichal + NADP+ <=> ditrans,polycis-Polyprenal + NADPH + H+ (R13444, EC 1.3.1.94). Catalysed by 3-oxo-5-alpha-steroid 4-dehydrogenase 3 / polyprenol reductase: FPOAC1_011014.
* (R)-Lipoate <=> Lipoylprotein. ATP + (R)-Lipoate + Glycine cleavage system H <=> Lipoylprotein + AMP + Diphosphate (R12433, EC 6.3.1.20). Catalysed by lipoate---protein ligase: FPOAC1_001766.
* Dihydrolipoate <=> Dihydrolipoyl-AMP. ATP + Dihydrolipoate <=> Dihydrolipoyl-AMP + Diphosphate (R12434). Catalysed by lipoate---protein ligase: FPOAC1_001766.
* C22972 <=> C22966 + Hexadecanoic acid. C22972 + H2O <=> C22966 + Hexadecanoic acid (R12687, EC 3.-.-.-). Catalysed by GPI inositol-deacylase: BST1.
* C22966 <=> C22967. C22966 + H2O <=> C22967 + Unsaturated fatty acid (R13395, EC 3.1.1.-). Catalysed by post-GPI attachment to proteins factor 3: FPOAC1_001224.
* Daidzin <=> Daidzein. Daidzin + H2O <=> Daidzein + beta-D-Glucose (R13051, EC 3.2.1.21). Catalysed by beta-glucosidase: FPOAC1_000192, FPOAC1_000805, FPOAC1_002759, FPOAC1_004730, FPOAC1_005766, FPOAC1_005790, FPOAC1_005961, CEL3B, FPOAC1_007230, FPOAC1_007784, FPOAC1_007834, FPOAC1_010313, FPOAC1_012555, FPOAC1_013555.
* beta-D-Fructose 2,6-bisphosphate <=> D-Fructose 6-phosphate. ATP + D-Fructose 6-phosphate <=> ADP + beta-D-Fructose 2,6-bisphosphate (R13202, EC 2.7.1.105). Catalysed by 6-phosphofructo-2-kinase: FPOAC1_001555.
* (GlcN)1 (Man)4 (EtN)1 (P)1 (protein)1 (Cer)1 (Ino-P)1 <=> (GlcN)1 (Man)5 (EtN)1 (P)1 (protein)1 (Cer)1 (Ino-P)1. GDP-D-mannose + G13356 <=> GDP + G13357 (R13393, EC 2.4.1.-). Catalysed by alpha1,3-mannosyltransferase: FPOAC1_000631.
* Acyl-[acyl-carrier protein] + Malonyl-[acyl-carrier protein] <=> 3-Oxoacyl-[acyl-carrier protein] + CO2 + Acyl-carrier protein (R02768, EC 2.3.1.179). Catalysed by 3-oxoacyl-[acyl-carrier-protein] synthase II: FPOAC1_011001.

Other genes on the map
* FPOAC1_008435: hypothetical protein [K00411; EC 7.1.1.8]
* CYT1 (FPOAC1_000580): cytochrome c1 [K00413]
* FPOAC1_000670: hypothetical protein [K00415]
* FPOAC1_012174: hypothetical protein [K00416]
* FPOAC1_003395: hypothetical protein [K00417]
* QCR8 (FPOAC1_003407): ubiquinol--cytochrome-c reductase subunit 8 [K00418]
* FPOAC1_001283: hypothetical protein [K00419]
* OLE1 (FPOAC1_009169): stearoyl-CoA 9-desaturase [K00507; EC 1.14.19.1]
* PMA1 (FPOAC1_001532): plasma membrane H+-ATPase [K01535; EC 7.1.2.1]
* FPOAC1_004418: hypothetical protein [K01535; EC 7.1.2.1]
* FPOAC1_000450: hypothetical protein [K01549]
* ATP3 (FPOAC1_000393): atp3 gamma subunit of the F1 sector of mitochondrial F1F0 ATP synthase [K02127]
* FPOAC1_009017: hypothetical protein [K02128]
* ATP1 (FPOAC1_001165): Alpha subunit of the F1 sector of mitochondrial F1F0 ATP synthase [K02132]
* ATP2_1 (FPOAC1_006772): atp2, beta subunit of the F1 sector of mitochondrial F1F0 ATP synthase [K02133; EC 7.1.2.2]
* ATP2_2 (FPOAC1_013239): atp2, beta subunit of the F1 sector of mitochondrial F1F0 ATP synthase [K02133; EC 7.1.2.2]
* FPOAC1_000321: hypothetical protein [K02135]
* FPOAC1_010620: hypothetical protein [K02136]
* ATP5 (FPOAC1_000312): ATP synthase F0 subcomplex subunit OSCP atp5 [K02137]
* ATP7 (FPOAC1_004679): ATP synthase d subunit [K02138]
* FPOAC1_002591: hypothetical protein [K02139]
* FPOAC1_000683: hypothetical protein [K02140]
* FPOAC1_000492: hypothetical protein [K02141]
* FPOAC1_012238: hypothetical protein [K02142]
* FPOAC1_008421: hypothetical protein [K02143]
* FPOAC1_001237: hypothetical protein [K02144]
* VMA1 (FPOAC1_010760): H(+)-transporting V1 sector ATPase subunit A [K02145; EC 7.1.2.2]
* VMA6 (FPOAC1_009641): H(+)-transporting V0 sector ATPase subunit d [K02146]
* VMA2 (FPOAC1_000663): Vacuolar ATP synthase subunit B [K02147]
* FPOAC1_001427: hypothetical protein [K02148]
* VMA8 (FPOAC1_006744): H(+)-transporting V1 sector ATPase subunit D [K02149]
* VMA4 (FPOAC1_004712): V-ATPase V1 sector subunit E [K02150]
* VMA7 (FPOAC1_012071): H(+)-transporting V1 sector ATPase subunit F [K02151]
* FPOAC1_002789: hypothetical protein [K02152]
* FPOAC1_002052: hypothetical protein [K02153]
* FPOAC1_000863: hypothetical protein [K02154]
* VMA3 (FPOAC1_003082): H(+)-transporting V0 sector ATPase subunit c [K02155]
* VMA11 (FPOAC1_004692): v-type proton ATPase 16 kDa proteolipid subunit 2 [K02155]
* FPOAC1_008197: hypothetical protein [K02155]
* FPOAC1_009576: hypothetical protein [K02258]
* FPOAC1_000574: hypothetical protein [K02260]
* FPOAC1_006775: hypothetical protein [K02263]
* COX6 (FPOAC1_011133): Cytochrome c oxidase subunit 6 [K02264]
* COX4 (FPOAC1_002844): Cytochrome c oxidase subunit 4 [K02265]
* FPOAC1_005042: hypothetical protein [K02266]
* COX12 (FPOAC1_009252): Cytochrome c oxidase subunit 6B [K02267]
* FPOAC1_002956: hypothetical protein [K02269]
* FPOAC1_001777: hypothetical protein [K02272]
* FPOAC1_004497: hypothetical protein [K02564; EC 3.5.99.6]
* FPOAC1_011552: hypothetical protein [K02564; EC 3.5.99.6]
* FPOAC1_004940: hypothetical protein [K03372; EC 2.3.1.-]
* VMA16 (FPOAC1_008384): H(+)-transporting V0 sector ATPase subunit c'' [K03661]
* FPOAC1_002595: hypothetical protein [K03885; EC 1.6.5.9]
* FPOAC1_006577: hypothetical protein [K03885; EC 1.6.5.9]
* FPOAC1_011039: hypothetical protein [K03885; EC 1.6.5.9]
* NUO21 (FPOAC1_002592): NADH:ubiquinone oxidoreductase 21kD subunit [K03937]
* FPOAC1_002021: hypothetical protein [K03938]
* FPOAC1_010658: hypothetical protein [K03939]
* FPOAC1_004685: hypothetical protein [K03946]
* FPOAC1_002056: hypothetical protein [K03949]
* FPOAC1_010684: hypothetical protein [K03950]
* FPOAC1_012114: hypothetical protein [K03952]
* NUO40 (FPOAC1_011755): NADH-ubiquinone oxidoreductase 40 kDa subunit [K03953]
* NUO12 (FPOAC1_011647): Acyl carrier protein, mitochondrial [K03955]
* FPOAC1_007989: hypothetical protein [K03959]
* FPOAC1_006943: hypothetical protein [K03963]
* FPOAC1_008713: hypothetical protein [K03964]
* FPOAC1_011773: hypothetical protein [K03965]
* FPOAC1_011753: hypothetical protein [K05289]
* GPI8 (FPOAC1_012014): glycosylphosphatidylinositol anchor biosynthesis [K05290]
* FPOAC1_011334: hypothetical protein [K05291]
* FPOAC1_002378: hypothetical protein [K05292]
* FPOAC1_000724: hypothetical protein [K05293]
* FPOAC1_010599: hypothetical protein [K05529; EC 2.4.1.232]
* FPOAC1_010636: hypothetical protein [K05531; EC 2.4.1.-]
* ANP1 (FPOAC1_006737): Mannan polymerase II complex anp1 subunit [K05533; EC 2.4.1.-]
* FPOAC1_005759: hypothetical protein [K05535; EC 2.4.1.-]
* CYC1 (FPOAC1_009610): iso-1-cytochrome c [K08738]
* FAH12 (FPOAC1_008748): Oleate hydroxylase fah12 [K10256; EC 1.14.19.6, 1.14.19.22]
* FPOAC1_006810: hypothetical protein [K19029; EC 2.7.1.105, 3.1.3.46]
* FPOAC1_011112: hypothetical protein [K19030; EC 2.7.1.105, 3.1.3.46]
* FPOAC1_002566: hypothetical protein [K19200]
* FPOAC1_008645: hypothetical protein [K22337]
* FPOAC1_007204: hypothetical protein [K22993; EC 1.14.19.6, 1.14.19.-]
* FPOAC1_007328: hypothetical protein [K22993; EC 1.14.19.6, 1.14.19.-]
* FPOAC1_011680: hypothetical protein [K22993; EC 1.14.19.6, 1.14.19.-]
* FPOAC1_013164: uncharacterized protein [K22993; EC 1.14.19.6, 1.14.19.-]
* FPOAC1_013185: uncharacterized protein [K22993; EC 1.14.19.6, 1.14.19.-]
* FPOAC1_013410: uncharacterized protein [K22993; EC 1.14.19.6, 1.14.19.-]
* FPOAC1_013533: uncharacterized protein [K22993; EC 1.14.19.6, 1.14.19.-]
* FPOAC1_013653: uncharacterized protein [K22993; EC 1.14.19.6, 1.14.19.-]
* FPOAC1_013914: uncharacterized protein [K22993; EC 1.14.19.6, 1.14.19.-]
* FPOAC1_013916: uncharacterized protein [K22993; EC 1.14.19.6, 1.14.19.-]
* FPOAC1_012364: hypothetical protein [K25162]
* FPOAC1_009040: hypothetical protein [K27881]

The pathway described above: Metabolic pathways - Fusarium poae
KEGG pathway fpoa01100

Modules complete in this genome
* Valine/isoleucine biosynthesis, pyruvate => valine / 2-oxobutanoate => isoleucine (M00019)
* Serine biosynthesis, glycerate-3P => serine (M00020)
* Shikimate pathway, phosphoenolpyruvate + erythrose-4P => chorismate (M00022)
* Tryptophan biosynthesis, chorismate => tryptophan (M00023)
* Phenylalanine biosynthesis, chorismate => phenylpyruvate => phenylalanine (M00024)
* Tyrosine biosynthesis, chorismate => HPP => tyrosine (M00025)
* GABA (gamma-Aminobutyrate) shunt (M00027)
* C10-C20 isoprenoid biosynthesis, non-plant eukaryotes (M00367)
* Histidine biosynthesis, PRPP => histidine (M00026)
* Ornithine biosynthesis, glutamate => ornithine (M00028)
* Lysine biosynthesis, AAA pathway, 2-oxoglutarate => 2-aminoadipate => lysine (M00030)
* Methionine degradation (M00035)
* Ubiquinone biosynthesis, eukaryotes, 4-hydroxybenzoate + polyprenyl-PP => ubiquinone (M00128)
* De novo purine biosynthesis, PRPP + glutamine => IMP (M00048)
* Adenine ribonucleotide biosynthesis, IMP => ADP,ATP (M00049)
* Guanine ribonucleotide biosynthesis, IMP => GDP,GTP (M00050)
* Pyrimidine ribonucleotide biosynthesis, UMP => UDP/UTP,CDP/CTP (M00052)
* Polyamine biosynthesis, arginine => ornithine => putrescine (M00134)
* Formaldehyde assimilation, xylulose monophosphate pathway (M00344)
* Deoxyribonucleotide biosynthesis, ADP/GDP/CDP/UDP => dATP/dGTP/dCTP/dUTP (M00053)
* Methionine salvage pathway (M00034)
* Leucine degradation, leucine => acetoacetate + acetyl-CoA (M00036)
* beta-Oxidation, acyl-CoA synthesis (M00086)
* C1-unit interconversion, eukaryotes (M00141)
* N-glycan precursor biosynthesis (M00055)
* Cysteine biosynthesis, homocysteine + serine => cysteine (M00338)
* Tyrosine degradation, tyrosine => homogentisate (M00044)
* NADH dehydrogenase (ubiquinone) Fe-S protein/flavoprotein complex, mitochondria (M00143)
* Succinate dehydrogenase (ubiquinone) (M00148)
* Citrate cycle, first carbon oxidation, oxaloacetate => 2-oxoglutarate (M00010)
* Citrate cycle, second carbon oxidation, 2-oxoglutarate => oxaloacetate (M00011)
* Glyoxylate cycle (M00012)
* Glycolysis, core module involving three-carbon compounds (M00002)
* Gluconeogenesis, oxaloacetate => fructose-6P (M00003)
* Pentose phosphate pathway (Pentose phosphate cycle) (M00004)
* PRPP biosynthesis, ribose-5P => PRPP (M00005)
* Lysine biosynthesis, 2-oxoglutarate => 2-oxoadipate (M00433)
* Pentose phosphate pathway, oxidative phase, glucose-6P => ribulose-5P (M00006)
* Glycolysis (Embden-Meyerhof pathway), glucose => pyruvate (M00001)
* Glutathione biosynthesis, glutamate => glutathione (M00118)
* Fatty acid elongation in endoplasmic reticulum (M00415)
* Pentose phosphate pathway, non-oxidative phase, fructose-6P => ribose-5P (M00007)
* Citrate cycle (TCA cycle, Krebs cycle) (M00009)
* Ergocalciferol biosynthesis, FPP => ergosterol/ergocalciferol (M00102)
* Malonate semialdehyde pathway, propanoyl-CoA => acetyl-CoA (M00013)
* Proline biosynthesis, glutamate => proline (M00015)
* Methionine biosynthesis, aspartate => homoserine => methionine (M00017)
* Threonine biosynthesis, aspartate => homoserine => threonine (M00018)
* Biotin biosynthesis, pimeloyl-ACP/CoA => biotin (M00123)
* C5 isoprenoid biosynthesis, mevalonate pathway (M00095)
* Lycopene biosynthesis, geranylgeranyl-PP => lycopene (M00097)
* Acylglycerol degradation (M00098)
* Sphingosine biosynthesis (M00099)
* Sphingosine degradation (M00100)
* Assimilatory sulfate reduction, sulfate => H2S (M00176)
* UDP-Glc biosynthesis, Glc => UDP-Glc (M00549)
* Glycine cleavage system (M00621)
* Galacturonate degradation, fungi, galacturonate => glycerol (M00630)
* Galactose degradation, Leloir pathway, galactose => alpha-D-glucose-1P (M00632)
* Assimilatory nitrate reduction, nitrate => ammonia (M00531)
* UDP-Gal biosynthesis, Gal => UDP-Gal (M00554)
* N-glycosylation by oligosaccharyltransferase (M00072)
* N-glycan precursor trimming (M00073)
* Isoleucine biosynthesis, threonine => 2-oxobutanoate => isoleucine (M00570)
* Leucine biosynthesis, 2-oxoisovalerate => 2-oxoisocaproate (M00432)
* Pectin degradation (M00081)
* Fatty acid biosynthesis, initiation (M00082)
* Fatty acid biosynthesis, elongation (M00083)
* Pyruvate oxidation, pyruvate => acetyl-CoA (M00307)
* beta-Oxidation (M00087)
* Triacylglycerol biosynthesis (M00089)
* Phosphatidylcholine (PC) biosynthesis, PE => PC (M00091)
* Phosphatidylethanolamine (PE) biosynthesis, ethanolamine => PE (M00092)
* Phosphatidylethanolamine (PE) biosynthesis, PA => PS => PE (M00093)
* Ceramide biosynthesis (M00094)
* Heme biosynthesis, animals and fungi, glycine => heme (M00868)
* Arginine biosynthesis, ornithine => arginine (M00844)
* Glycogen degradation, glycogen => glucose-6P (M00855)
* Glycogen biosynthesis, glucose-1P => glycogen/starch (M00854)
* Lipoic acid biosynthesis, eukaryotes, octanoyl-ACP => dihydrolipoyl-H (M00882)
* UDP-GlcNAc biosynthesis, eukaryotes, Fru-6P => UDP-GlcNAc (M00892)
* Pyridoxal phosphate biosynthesis, R5P + glyceraldehyde-3P + glutamine => pyridoxal-P (M00916)
* Thiamine biosynthesis, pyridoxal-5P => TMP/thiamine/TPP (M00898)
* Ergothioneine biosynthesis, fungi, histidine => ergothioneine (M01061)
* Ferricrocin biosynthesis, ornithine => ferricrocin (M01070)
* UDP-GlcA/GalA biosynthesis, UDP-Glc => UDP-GlcA => UDP-GalA (M00999)
* UDP-Galf biosynthesis, UDP-Glc => UDP-Galf (M01004)
* GDP-Man biosynthesis, Man => GDP-Man (M01015)
* GDP-Man biosynthesis, Fru-6P => GDP-Man (M01000)
* Neurosporaxanthin biosynthesis, fungi, lycopene => neurosporaxanthin (M01042)

Related pathways
* Glycolysis / Gluconeogenesis; Citrate cycle (TCA cycle); Pentose phosphate pathway; Pentose and glucuronate interconversions; Fructose and mannose metabolism; Galactose metabolism; Ascorbate and aldarate metabolism; Fatty acid biosynthesis; Fatty acid elongation; Fatty acid degradation; Cutin, suberine and wax biosynthesis; Steroid biosynthesis; Ubiquinone and other terpenoid-quinone biosynthesis; Oxidative phosphorylation; Arginine biosynthesis; Purine metabolism; Caffeine metabolism; Pyrimidine metabolism; Alanine, aspartate and glutamate metabolism; Aflatoxin biosynthesis; Glycine, serine and threonine metabolism; Monobactam biosynthesis; Cysteine and methionine metabolism; Valine, leucine and isoleucine degradation; Valine, leucine and isoleucine biosynthesis; Lysine biosynthesis; Lysine degradation; Arginine and proline metabolism; Carbapenem biosynthesis; Histidine metabolism; Tyrosine metabolism; Phenylalanine metabolism; Tryptophan metabolism; Phenylalanine, tyrosine and tryptophan biosynthesis; Indole diterpene alkaloid biosynthesis; beta-Alanine metabolism; Taurine and hypotaurine metabolism; Phosphonate and phosphinate metabolism; Selenocompound metabolism; Cyanoamino acid metabolism; D-Amino acid metabolism; Glutathione metabolism; Starch and sucrose metabolism; N-Glycan biosynthesis; Other glycan degradation; Various types of N-glycan biosynthesis; Other types of O-glycan biosynthesis; Mannose type O-glycan biosynthesis; Amino sugar and nucleotide sugar metabolism; Glycosaminoglycan degradation; Glycerolipid metabolism; Inositol phosphate metabolism; Glycosylphosphatidylinositol (GPI)-anchor biosynthesis; Glycerophospholipid metabolism; Ether lipid metabolism; Arachidonic acid metabolism; Linoleic acid metabolism; alpha-Linolenic acid metabolism; Sphingolipid metabolism; Glycosphingolipid biosynthesis - globo and isoglobo series; Glycosphingolipid biosynthesis - ganglio series; Pyruvate metabolism; Glyoxylate and dicarboxylate metabolism; Propanoate metabolism; Butanoate metabolism; C5-Branched dibasic acid metabolism; One carbon pool by folate; Methane metabolism; Thiamine metabolism; Riboflavin metabolism; Vitamin B6 metabolism; Nicotinate and nicotinamide metabolism; Pantothenate and CoA biosynthesis; Biotin metabolism; Lipoic acid metabolism; Folate biosynthesis; Atrazine degradation; Porphyrin metabolism; Terpenoid backbone biosynthesis; Indole alkaloid biosynthesis; Diterpenoid biosynthesis; Carotenoid biosynthesis; Sesquiterpenoid and triterpenoid biosynthesis; Nitrogen metabolism; Sulfur metabolism; Biosynthesis of various antibiotics; Biosynthesis of various plant secondary metabolites; Biosynthesis of unsaturated fatty acids
